1631871.0 (lanl/friendlyNets): Pentose and glucuronate interconversions
Organism: Weissella thailandensis
9 reactions and 10 genes.
The model file names no subsystems; reactions are grouped by the subsystem or pathway that their identifiers have in BiGG, VMH, KEGG or MetaCyc, so a group may be only a fragment of its pathway.

1. ATP:D-ribulose 5-phosphotransferase, EC 2.7.1.16, 2.7.1.47
   D-Ribulose + ATP → ADP + H+ + D-Ribulose5-phosphate  (cytosol)
   Genes: WP_075270400.1

2. D-xylose aldose-ketose-isomerase, EC 5.3.1.5
   Xylose ⇌ D-Lyxulose  (cytosol)
   Genes: WP_075270228.1

3. ATP:D-xylulose 5-phosphotransferase, EC 2.7.1.17
   D-Lyxulose + ATP → D-Xylulose5-phosphate + ADP + H+  (cytosol)
   Genes: WP_075270227.1

4. L-ribulose-5-phosphate 4-epimerase, EC 5.1.3.4
   L-ribulose-5-phosphate ⇌ D-Xylulose5-phosphate  (cytosol)
   Genes: WP_075270399.1

5. UTP:alpha-D-glucose-1-phosphate uridylyltransferase, EC 2.7.7.9
   UTP + Glucose-1-phosphate → PPi + UDP-glucose  (cytosol)
   Genes: WP_075269216.1

6. UDP-glucose:NAD+ 6-oxidoreductase, EC 1.1.1.22
   H2O + 2 NAD + UDP-glucose ⇌ UDPglucuronate + 2 NADH + 3 H+  (cytosol)
   Genes: WP_075269595.1

7. L-Arabitol:NADP+ 1-oxidoreductase, EC 1.1.1.21
   L-Lyxitol + NADP ⇌ NADPH + H+ + L-Arabinose  (cytosol)
   Genes: WP_075270479.1 or WP_075268909.1 or WP_083603483.1

8. L-Arabinose aldose-ketose-isomerase, EC 5.3.1.4
   L-Arabinose ⇌ L-Ribulose  (cytosol)
   Genes: WP_075270398.1

9. ATP:L-ribulose 5-phosphotransferase, EC 2.7.1.16
   ATP + L-Ribulose → ADP + H+ + L-ribulose-5-phosphate  (cytosol)
   Genes: WP_075270400.1